Acetyl-CoA fermentation to Butyrate in Rhodopseudomonas palustris CGA009
Subsystem of Rhodopseudomonas palustris CGA009 SEED model (ModelSEED/ProjectNotebooks), a genome-scale metabolic model of Rhodopseudomonas palustris CGA009. It holds 3 reactions and 4 genes.

- NAD + (S)-3-Hydroxybutyryl-CoA ⇌ NADH + H+ + Acetoacetyl-CoA in the cytosol. (S)-3-Hydroxybutanoyl-CoA:NAD+ oxidoreductase (EC 1.1.1.35), encoded by peg.4725.
- NADP + (R)-3-Hydroxybutanoyl-CoA ⇌ NADPH + H+ + Acetoacetyl-CoA in the cytosol. (R)-3-Hydroxybutanoyl-CoA:NADP+ oxidoreductase (EC 1.1.1.36), encoded by peg.529.
- (S)-3-Hydroxybutyryl-CoA ⇌ (R)-3-Hydroxybutanoyl-CoA in the cytosol. (S)-3-Hydroxybutanoyl-CoA 3-epimerase (EC 5.1.2.3), encoded by peg.3697 or peg.815.

Genes: peg.4725, peg.3697, peg.815, peg.529